One subsystem of output_pathwaytools_ec042 (PaulineGHG/aucomana), a genome-scale metabolic model of an organism or community that the file does not name: 3 reactions and 4 genes.

1. phosphomethylpyrimidine kinase
   4-amino-2-methyl-5-(phosphooxymethyl)pyrimidine + ATP => 4-amino-2-methyl-5-(diphosphooxymethyl)pyrimidine + ADP  (cytosol)
   Genes: EC042_2335

2. thiamine-phosphate pyrophosphorylase
   4-methyl-5-(2-phosphooxyethyl)thiazole + 4-amino-2-methyl-5-(diphosphooxymethyl)pyrimidine + H+ => thiamine phosphate + diphosphate  (cytosol)
   Genes: EC042_4360

3. 4-methyl-5(b-hydroxyethyl)-thiazole monophosphate biosynthesis protein
   ATP + 5-(2-hydroxyethyl)-4-methylthiazole => H+ + ADP + 4-methyl-5-(2-phosphooxyethyl)thiazole  (cytosol)
   Genes: (EC042_0462) or (EC042_2336)

Genes: EC042_2335, EC042_4360, EC042_0462, EC042_2336

Subsystem: thiamine formation from pyrithiamine and oxythiamine (yeast)